Cardiolipin Biosynthesis CL(16:1(9Z)/18:2(9Z,12Z)/18:3(6Z,9Z,12Z)/20:3(8Z,11Z,14Z)) (SMP0084221, PW085239)

Organism: Caenorhabditis elegans
Category: Metabolic

Summary:
Cardiolipin (CL) is an important component of the inner mitochondrial membrane where it constitutes about 20% of the total lipid composition. It is essential for the optimal function of numerous enzymes that are involved in mitochondrial energy metabolism (Wikipedia). Cardiolipin biosynthesis occurs mainly in the mitochondria, but there also exists an alternative synthesis route for CDP-diacylglycerol that takes place in the endoplasmic reticulum. This second route may supplement this pathway. All membrane-localized enzymes are coloured dark green in the image. First, dihydroxyacetone phosphate (or glycerone phosphate) from glycolysis is used by the cytosolic enzyme glycerol-3-phosphate dehydrogenase [NAD(+)] to synthesize sn-glycerol 3-phosphate. Second, the mitochondrial outer membrane enzyme glycerol-3-phosphate acyltransferase esterifies an acyl-group to the sn-1 position of sn-glycerol 3-phosphate to form 1-acyl-sn-glycerol 3-phosphate (lysophosphatidic acid or LPA). Third, the enzyme 1-acyl-sn-glycerol-3-phosphate acyltransferase converts LPA into phosphatidic acid (PA or 1,2-diacyl-sn-glycerol 3-phosphate) by esterifying an acyl-group to the sn-2 position of the glycerol backbone. PA is then transferred to the inner mitochondrial membrane to continue cardiolipin synthesis. Fourth, magnesium-dependent phosphatidate cytidylyltransferase catalyzes the conversion of PA into CDP-diacylglycerol. Fifth, CDP-diacylglycerol--glycerol-3-phosphate 3-phosphatidyltransferase synthesizes phosphatidylglycerophosphate (PGP). Sixth, phosphatidylglycerophosphatase and protein-tyrosine phosphatase dephosphorylates PGP to form phosphatidylglycerol (PG). Last, cardiolipin synthase catalyzes the synthesis of cardiolipin by transferring a phosphatidyl group from a second CDP-diacylglycerol to PG.

Proteins:
Probable glycerol-3-phosphate dehydrogenase 2 (gpdh-2, P34517); Probable cardiolipin synthase (CMP-forming) (crls-1, O01916); Uncharacterized protein (F13D11.3, Q19388); CDP-diacylglycerol--glycerol-3-phosphate 3-phosphatidyltransferase (pgs-1, Q9BL79); Phosphatidate cytidylyltransferase (cdgs-1, P53439); Putative 1-acyl-sn-glycerol-3-phosphate acyltransferase acl-1 (acl-1, Q93841); Probable glycerol-3-phosphate acyltransferase, mitochondrial (acl-6, Q22949)

Metabolites:
CDP-DG(16:1(9Z)/18:2(9Z,12Z)); CDP-DG(18:3(6Z,9Z,12Z)/20:3(8Z,11Z,14Z)); CL(16:1(9Z)/18:2(9Z,12Z)/18:3(6Z,9Z,12Z)/20:3(8Z,11Z,14Z)); Coenzyme A; Cytidine monophosphate; Cytidine triphosphate; Dihydroxyacetone phosphate; Glycerol 3-phosphate; Hydrogen Ion; LPA(16:1(9Z)/0:0); Linoleoyl-CoA; NAD; NADH; PA(16:1(9Z)/18:2(9Z,12Z)); PG(16:1(9Z)/18:2(9Z,12Z)); PGP(16:1(9Z)/18:2(9Z,12Z)); Palmitoleyl-CoA; Phosphate; Pyrophosphate; Water

Reactions:
1. NADH + Dihydroxyacetone phosphate + Hydrogen Ion => NAD + Glycerol 3-phosphate; enzyme: Glycerol-3-phosphate dehydrogenase [NAD(+)], cytoplasmic (gpdh-2)
2. Palmitoleyl-CoA + Glycerol 3-phosphate => Coenzyme A + LPA(16:1(9Z)/0:0); enzyme: Probable glycerol-3-phosphate acyltransferase, mitochondrial (acl-6)
3. Linoleoyl-CoA + LPA(16:1(9Z)/0:0) => Coenzyme A + PA(16:1(9Z)/18:2(9Z,12Z)); enzyme: Putative 1-acyl-sn-glycerol-3-phosphate acyltransferase acl-1 (acl-1)
4. Transport: PA(16:1(9Z)/18:2(9Z,12Z)) [Mitochondrial Outer Membrane] => PA(16:1(9Z)/18:2(9Z,12Z)) [Mitochondrial Inner Membrane]
5. PA(16:1(9Z)/18:2(9Z,12Z)) + Cytidine triphosphate => Pyrophosphate + CDP-DG(16:1(9Z)/18:2(9Z,12Z)); enzyme: Phosphatidate cytidylyltransferase (cdgs-1); EC 2.7.7.41
6. CDP-DG(16:1(9Z)/18:2(9Z,12Z)) + Glycerol 3-phosphate => Cytidine monophosphate + PGP(16:1(9Z)/18:2(9Z,12Z)); enzyme: CDP-diacylglycerol--glycerol-3-phosphate 3-phosphatidyltransferase (pgs-1); EC 2.7.8.5
7. Water + PGP(16:1(9Z)/18:2(9Z,12Z)) => PG(16:1(9Z)/18:2(9Z,12Z)) + Phosphate; enzyme: Uncharacterized protein (F13D11.3)
8. PG(16:1(9Z)/18:2(9Z,12Z)) + CDP-DG(18:3(6Z,9Z,12Z)/20:3(8Z,11Z,14Z)) => Cytidine monophosphate + CL(16:1(9Z)/18:2(9Z,12Z)/18:3(6Z,9Z,12Z)/20:3(8Z,11Z,14Z)); enzyme: Probable cardiolipin synthase (CMP-forming) (crls-1)

Linked pathways:
Glycolysis via Dihydroxyacetone phosphate